Cardiolipin Biosynthesis CL(18:1(9Z)/20:3(11Z,14Z,17Z)/22:5(7Z,10Z,13Z,16Z,19Z)/16:1(9Z)) (SMP0215509)

Organism: Homo sapiens
Category: Metabolic

Reactions among these elements
1. Dihydroxyacetone phosphate + NADH => Glycerol 3-phosphate + NAD; catalyst: Glycerol-3-phosphate dehydrogenase [NAD(+)], cytoplasmic (GPD1)
2. Oleoyl-CoA + Glycerol 3-phosphate => Coenzyme A + LysoPA(18:1(9Z)/0:0); catalyst: Glycerol-3-phosphate acyltransferase (GPAM), glycerol-3-phosphate acyltransferase

Proteins
Glycerol-3-phosphate dehydrogenase [NAD(+)], cytoplasmic (GPD1, P21695); 1-Acyl-sn-glycerol-3-phosphate acyltransferase epsilon (AGPAT5, Q9NUQ2); Phosphatidate cytidylyltransferase 2 (CDS2, O95674); CDP-diacylglycerol--glycerol-3-phosphate 3-phosphatidyltransferase, mitochondrial (PGS1, Q32NB8); Phosphatidylglycerophosphatase and protein-tyrosine phosphatase 1 (PTPMT1, Q8WUK0); Cardiolipin synthase (CRLS1, Q9UJA2); Glycerol-3-phosphate acyltransferase

Genes in the diagram
GPAM

Metabolites
CDP-DG(22:5(7Z,10Z,13Z,16Z,19Z)/16:1(9Z)); Coenzyme A; Cytidine monophosphate; Cytidine triphosphate; Dihydroxyacetone phosphate; Eicosatrienoyl-CoA; Glycerol 3-phosphate; Hydrogen Ion; LysoPA(18:1(9Z)/0:0); NAD; NADH; Oleoyl-CoA; PG(16:0/16:0); Phosphate; Pyrophosphate; Water

Summary
Cardiolipin (CL) is an important component of the inner mitochondrial membrane where it constitutes about 20% of the total lipid composition. It is essential for the optimal function of numerous enzymes that are involved in mitochondrial energy metabolism (Wikipedia). Cardiolipin biosynthesis occurs mainly in the mitochondria, but there also exists an alternative synthesis route for CDP-diacylglycerol that takes place in the endoplasmic reticulum. This second route may supplement this pathway. All membrane-localized enzymes are coloured dark green in the image. First, dihydroxyacetone phosphate (or glycerone phosphate) from glycolysis is used by the cytosolic enzyme glycerol-3-phosphate dehydrogenase [NAD(+)] to synthesize sn-glycerol 3-phosphate. Second, the mitochondrial outer membrane enzyme glycerol-3-phosphate acyltransferase esterifies an acyl-group to the sn-1 position of sn-glycerol 3-phosphate to form 1-acyl-sn-glycerol 3-phosphate (lysophosphatidic acid or LPA). Third, the enzyme 1-acyl-sn-glycerol-3-phosphate acyltransferase converts LPA into phosphatidic acid (PA or 1,2-diacyl-sn-glycerol 3-phosphate) by esterifying an acyl-group to the sn-2 position of the glycerol backbone. PA is then transferred to the inner mitochondrial membrane to continue cardiolipin synthesis. Fourth, magnesium-dependent phosphatidate cytidylyltransferase catalyzes the conversion of PA into CDP-diacylglycerol. Fifth, CDP-diacylglycerol--glycerol-3-phosphate 3-phosphatidyltransferase synthesizes phosphatidylglycerophosphate (PGP). Sixth, phosphatidylglycerophosphatase and protein-tyrosine phosphatase dephosphorylates PGP to form phosphatidylglycerol (PG). Last, cardiolipin synthase catalyzes the synthesis of cardiolipin by transferring a phosphatidyl group from a second CDP-diacylglycerol to PG. It requires a divalent metal cation cofactor.

References
PMID 16678169, PMID 21173190, PMID 22409430, PMID 16460752, PMID 24549054, PMID 7772607, PMID 14702039, PMID 17974005